Biotin metabolism in Escherichia coli TA143
Subsystem of AGORA2 Escherichia coli TA143, a genome-scale metabolic model of Escherichia coli TA143, version 2.01. It holds 17 reactions and 9 genes.

- L-alanine + proton + Pimeloyl-CoA <-> 8-Amino-7-oxononanoate + Carbon dioxide + Coenzyme A in the cytosol. 8-amino-7-oxononanoate synthase (EC 2.3.1.47), no gene assigned.
- 8-Amino-7-oxononanoate + S-Adenosyl-L-methionine <-> S-Adenosyl-4-methylthio-2-oxobutanoate + 7,8-Diaminononanoate in the cytosol. adenosylmethionine-8-amino-7-oxononanoate transaminase (EC 2.6.1.62), encoded by 656437.3.853.peg.
- ATP + Carbon dioxide + 7,8-Diaminononanoate -> ADP + Dethiobiotin + 3 proton + hydrogenphosphate in the cytosol. dethiobiotin synthase (EC 6.3.3.3), encoded by 656437.3.1806.peg or 656437.3.857.peg.
- S-Adenosyl-L-methionine + Dethiobiotin + Sulfur -> Biotin + 5-Deoxyadenosine + proton + L-methionine in the cytosol. Biotin synthase (EC 2.8.1.6), encoded by 656437.3.854.peg.
- d-biotin d-sulfoxide + proton + Nicotinamide adenine dinucleotide - reduced -> Biotin + Water + Nicotinamide adenine dinucleotide in the cytosol. Biotin sulfoxide reductase (EC 1.-.-.-), encoded by ECMG_RS04350.
- d-biotin d-sulfoxide + proton + Nicotinamide adenine dinucleotide phosphate - reduced -> Biotin + Water + Nicotinamide adenine dinucleotide phosphate in the cytosol. Biotin sulfoxide reductase (EC 1.-.-.-), encoded by ECMG_RS04350.
- Holocarboxylase (biotin covalent bound to Lys residue of apoC) + ATP + Bicarbonate -> ADP + Carboxybiotin-carboxyl-carrier protein + proton + hydrogenphosphate in the cytosol. biotin-carboxyl-carrier-protein:carbon-dioxide ligase (ADP-forming), encoded by ECMG_RS05830 and ECMG_RS05825 and ECMG_RS02200 and unknown gene.
- S-Adenosyl-L-methionine + Malonyl-CoA -> S-Adenosyl-L-homocysteine + Malonyl-CoA methyl ester in the cytosol. Malonyl-CoA methyltransferase BioC (EC 2.1.1.197), no gene assigned.
- proton + Malonyl-[acyl-carrier protein] + Malonyl-CoA methyl ester -> 3-ketoglutaryl-ACP methyl ester + Carbon dioxide + Coenzyme A in the cytosol. Malonyl-CoA condensation catalyzed by FabH, no gene assigned.
- 3-ketoglutaryl-ACP methyl ester + proton + Nicotinamide adenine dinucleotide phosphate - reduced -> 3-hydroxyglutaryl-ACP methyl ester + Nicotinamide adenine dinucleotide phosphate in the cytosol. 3-ketoacyl-ACP-reductase (FabG), no gene assigned.
- 3-hydroxyglutaryl-ACP methyl ester -> Enoylglutaryl-ACP methyl ester + Water in the cytosol. 3-hydroxyacyl-ACP-dehydratase (FabZ), no gene assigned.
- Enoylglutaryl-ACP methyl ester + proton + Nicotinamide adenine dinucleotide phosphate - reduced -> Glutaryl-ACP methyl ester + Nicotinamide adenine dinucleotide phosphate in the cytosol. Enoyl-ACP-reductase (FabI), no gene assigned.
- Glutaryl-ACP methyl ester + proton + Malonyl-[acyl-carrier protein] -> 3-ketopimeloyl-ACP methyl ester + acyl carrier protein + Carbon dioxide in the cytosol. Glutaryl-ACP condensation catalyzed by FabB or FabF, no gene assigned.
- 3-ketopimeloyl-ACP methyl ester + proton + Nicotinamide adenine dinucleotide phosphate - reduced -> 3-hydroxypimeloyl-ACP methyl ester + Nicotinamide adenine dinucleotide phosphate in the cytosol. 3-ketoacyl-ACP-reductase (FabG), no gene assigned.
- 3-hydroxypimeloyl-ACP methyl ester -> Enoylpimeloyl-ACP methyl ester + Water in the cytosol. 3-hydroxyacyl-ACP-dehydratase (FabZ), no gene assigned.
- Enoylpimeloyl-ACP methyl ester + proton + Nicotinamide adenine dinucleotide phosphate - reduced -> Nicotinamide adenine dinucleotide phosphate + Pimeloyl-ACP methyl ester in the cytosol. Enoyl-ACP-reductase (FabI), no gene assigned.
- Water + Pimeloyl-ACP methyl ester -> proton + methanol + Pimeloyl-ACP in the cytosol. Cleavage of ester from pimeloyl-ACP methyl ester (BioH) (EC 3.1.1.85), encoded by 656437.3.3830_4.peg.

Genes: 656437.3.853.peg, ECMG_RS04350, ECMG_RS05830, ECMG_RS05825, ECMG_RS02200, 656437.3.854.peg, 656437.3.1806.peg, 656437.3.857.peg, 656437.3.3830_4.peg